One subsystem of AGORA2 Campylobacter coli RM2228, a genome-scale metabolic model of Campylobacter coli RM2228, version 2.01: 15 reactions and 21 genes.

1. Lysine biosynthesis AAA pathway 2/AcetylCoA to Lysine
   N2-Acetyl-L-aminoadipyl-delta-phosphate + NADPH -> N2-Acetyl-L-aminoadipate semialdehyde + NADP+ + phosphate  (cytosol)
   Genes: FOC43_RS02545 or CCO_RS06420

2. N2-(D-1-carboxylethyl)-L-lysine:NADP+ oxidoreductase (L-lysine-forming)
   H2O + Lysopine + NADP+ <-> H+ + L-lysine + NADPH + Pyruvate  (cytosol)
   Genes: CCO_RS03530 or WP_002787902.1

3. lysine decarboxylase, EC 4.1.1.18
   H+ + L-lysine -> 1,5-Diaminopentane + CO2  (cytosol)
   Genes: CCO_RS00860 or speA

4. N6-(L-1,3-Dicarboxypropyl)-L-lysine:NAD+ oxidoreductase, EC 1.5.1.7
   H2O + NAD+ + L-saccharopinate(1-) <-> 2-Oxoglutarate + H+ + L-lysine + NADH  (cytosol)
   Genes: WP_002778509.1

5. Acetyl-L,L-diaminopimelate aminotransferase, EC 2.6.1.-
   2-Oxoglutarate + N6-Acetyl-LL-2,6-diaminoheptanedioate <-> N Acetyl L 2 amino 6 oxopimelate + L-glutamate  (cytosol)
   Genes: 306254.7.306.peg

6. N6-(L-1,3-Dicarboxypropyl)-L-lysine:NAD+ oxidoreductase
   H2O + NAD+ + L-saccharopinate(1-) <-> L-allysine + L-glutamate + H+ + NADH  (cytosol)
   Genes: WP_002778575.1

7. succinyldiaminopimelate transaminase, EC 2.6.1.17
   2-Oxoglutarate + N-Succinyl-LL-2,6-diaminoheptanedioate <-> L-glutamate + N-Succinyl-2-L-amino-6-oxoheptanedioate  (cytosol)
   Genes: 306254.7.797_8.peg

8. 4-hydroxy-tetrahydrodipicolinate synthase
   L-Aspartate 4-semialdehyde + Pyruvate <-> 4-hydroxy-tetrahydrodipicolinate + H2O + H+  (cytosol)
   Genes: 306254.7.134.peg or 306254.7.1632.peg

9. 4-hydroxy-tetrahydrodipicolinate reductase
   4-hydroxy-tetrahydrodipicolinate + H+ + NADH <-> H2O + NAD+ + 2,3,4,5-Tetrahydrodipicolinate  (cytosol)
   Genes: 306254.7.782.peg

10. tetrahydrodipicolinate succinylase, EC 2.3.1.117
   H2O + Succinyl-CoA + 2,3,4,5-Tetrahydrodipicolinate -> CoA + N-Succinyl-2-L-amino-6-oxoheptanedioate  (cytosol)
   Genes: 306254.7.1703.peg

11. N-acetyl-L,L-diaminopimelate deacetylase, EC 3.5.1.47
   H2O + N6-Acetyl-LL-2,6-diaminoheptanedioate <-> LL-2,6-Diaminoheptanedioate + Acetate  (cytosol)
   Genes: 306254.7.1674_17.peg

12. diaminopimelate epimerase, EC 5.1.1.7
   LL-2,6-Diaminoheptanedioate <-> meso-2,6-Diaminoheptanedioate  (cytosol)
   Genes: CCO_RS08285 or WP_002779498.1

13. diaminopimelate decarboxylase, EC 4.1.1.20
   meso-2,6-Diaminoheptanedioate + H+ -> CO2 + L-lysine  (cytosol)
   Genes: lysA or CCO_RS04360

14. succinyl-diaminopimelate desuccinylase, EC 3.5.1.18
   H2O + N-Succinyl-LL-2,6-diaminoheptanedioate -> LL-2,6-Diaminoheptanedioate + Succinate  (cytosol)
   Genes: 306254.7.1287.peg

15. rxn01421
   2-oxoadipate(2-) + NAD+ + Ammonium <-> 2-aminomuconate(2-) + H2O + H+ + NADH  (cytosol)
   Genes: FOC43_RS00105

Subsystem: Lysine metabolism